iAF1260_with_groups (cnapy-org/metabolic-pathway-maps): genome-scale metabolic model of Escherichia coli str. K-12 substr. MG1655
File iAF1260_with_groups.xml in the GitHub repository cnapy-org/metabolic-pathway-maps.
DescriptionThis is a metabolism model of Escherichia coli str. K-12 substr. MG1655 in SBML format.The content of this model has been carefully created in a manual research effort. This file has been exported from the software COBRApy and further processed with the JSBML-based ModelPolisher application.This file has been produced by the Systems Biology Research Group using BiGG Models knowledge-base version of Nov 21, 2016, where it is currently hosted and identified by: iAF1260.Terms of useCopyright © 2016 The Regents of the University of California.Redistribution and use of any part of this model from BiGG Models knowledge-base, with or without modification, are permitted provided that the following conditions are met: Redistributions of this SBML file must retain the above copyright notice, this list of conditions and the following disclaimer.Redistributions in a different form must reproduce the above copyright notice, this list of conditions and the following disclaimer in the documentation and/or other materials provided with the distribution.This model is distributed in the hope that it will be useful, but WITHOUT ANY WARRANTY; without even the implied warranty of MERCHANTABILITY or FITNESS FOR A PARTICULAR PURPOSE.For specific licensing terms about this particular model and regulations of commercial use, see this model in BiGG Models knowledge-base.ReferencesWhen using content from BiGG Models knowledge-base in your research works, please cite King ZA, Lu JS, Dräger A,

The model has 2382 reactions, 1668 metabolites and 1260 genes. Metabolites by compartment: cytosol 951, periplasm 418, extracellular space 299.

Subsystems (reactions, genes):
- Transport, Inner Membrane: 307, 232
- Exchange and demand reactions: 304, 0
- Transport, Outer Membrane Porin: 248, 5
- Glycerophospholipid Metabolism: 225, 20
- Alternate Carbon Metabolism: 182, 161
- Cofactor and Prosthetic Group Biosynthesis: 162, 139
- Cell Envelope Biosynthesis: 134, 53
- Nucleotide Salvage Pathway: 131, 67
- Inorganic Ion Transport and Metabolism: 105, 74
- Lipopolysaccharide Biosynthesis / Recycling: 68, 47
- Oxidative Phosphorylation: 52, 94
- Arginine and Proline Metabolism: 44, 39
- Membrane Lipid Metabolism: 42, 15
- Transport, Outer Membrane: 40, 25
- Murein Recycling: 38, 28
- Unassigned: 25, 32
- Purine and Pyrimidine Biosynthesis: 24, 22
- Tyrosine, Tryptophan, and Phenylalanine Metabolism: 22, 24
- Glycolysis/Gluconeogenesis: 22, 32
- tRNA Charging: 20, 22
- Threonine and Lysine Metabolism: 18, 19
- Valine, Leucine, and Isoleucine Metabolism: 15, 16
- Murein Biosynthesis: 15, 9
- Methionine Metabolism: 14, 14
- Glycine and Serine Metabolism: 14, 15
- Citric Acid Cycle: 13, 22
- Cysteine Metabolism: 13, 24
- Nitrogen Metabolism: 13, 16
- Pentose Phosphate Pathway: 10, 13
- Histidine Metabolism: 10, 9
- Alanine and Aspartate Metabolism: 10, 11
- Pyruvate Metabolism: 9, 36
- Methylglyoxal Metabolism: 8, 8
- Anaplerotic Reactions: 8, 10
- Folate Metabolism: 6, 8
- Glyoxylate Metabolism: 4, 4
- Glutamate Metabolism: 4, 7
- Glutamate metabolism: 2, 4
- tRNA charging: 2, 2
- Reactions with no subsystem: 1, 0

Biomass reaction E. coli biomass objective function (iAF1260) - core - with 59.81 GAM estimate: 0.000223 2-Octaprenyl-6-hydroxyphenol [cytosol] + 0.2411 L-Asparagine [cytosol] + 0.000223 5,10-Methylenetetrahydrofolate [cytosol] + 0.05684 L-Tryptophan [cytosol] + 0.04148 Phosphatidylethanolamine (dihexadecanoyl, n-C16:0) [periplasm] + 0.02632 Phosphatidylethanolamine (dihexadec-9enoyl, n-C16:1) [cytosol] + 0.04889 Phosphatidylethanolamine (dihexadec-9enoyl, n-C16:1) [periplasm] + 0.2411 L-Aspartate [cytosol] + 0.000223 Flavin adenine dinucleotide oxidized [cytosol] + 0.2151 GTP [cytosol] + 0.1441 UTP [cytosol] + 0.02702 DCTP [cytosol] + 0.02233 Phosphatidylethanolamine (dihexadecanoyl, n-C16:0) [cytosol] + 59.984 ATP [cytosol] + 0.000576 Coenzyme A [cytosol] + 0.2632 L-Glutamate [cytosol] + 0.007106 Fe2+ [cytosol] + 0.01389 Two disacharide linked murein units, pentapeptide crosslinked tetrapeptide (A2pm->D-ala) (middle of chain) [periplasm] + 0.1776 Potassium [cytosol] + 0.2632 L-Glutamine [cytosol] + 0.007895 Magnesium [cytosol] + 0.000223 Protoheme [cytosol] + 0.02617 DTTP [cytosol] + 0.007106 Fe3+ [cytosol] + 0.1537 L-Methionine [cytosol] + 0.3432 L-Lysine [cytosol] + 0.2905 L-Isoleucine [cytosol] + 0.02702 DGTP [cytosol] + 54.462 H2O [cytosol] + 0.09158 L-Cysteine [cytosol] + 0.000223 Thiamine diphosphate [cytosol] + 0.000447 Nicotinamide adenine dinucleotide phosphate [cytosol] + 0.003158 Molybdate [cytosol] + 0.5137 L-Alanine [cytosol] + 0.000223 Siroheme [cytosol] + 0.6126 Glycine [cytosol] + 0.004737 Chloride [cytosol] + 0.011843 Ammonium [cytosol] + 0.4505 L-Leucine [cytosol] + 0.01945 KDO(2)-lipid IV(A) [extracellular space] + 0.001831 Nicotinamide adenine dinucleotide [cytosol] + 0.000223 Riboflavin [cytosol] + 0.2958 L-Arginine [cytosol] + 0.000223 S-Adenosyl-L-methionine [cytosol] + 0.003158 Mn2+ [cytosol] + 0.2211 L-Proline [cytosol] + 0.003948 Sulfate [cytosol] + 0.000223 5,6,7,8-Tetrahydrofolate [cytosol] + 0.4232 L-Valine [cytosol] + 0.000223 10-Formyltetrahydrofolate [cytosol] + 0.003158 Co2+ [cytosol] + 0.1379 L-Tyrosine [cytosol] + 0.09474 L-Histidine [cytosol] + 0.1759 L-Phenylalanine [cytosol] + 0.2537 L-Threonine [cytosol] + 0.1335 CTP [cytosol] + 0.02617 DATP [cytosol] + 0.003158 Zinc [cytosol] + 0.2158 L-Serine [cytosol] + 0.003158 Cu2+ [cytosol] + 5.5e-05 Undecaprenyl diphosphate [cytosol] + 0.000223 Pyridoxal 5'-phosphate [cytosol] + 0.004737 Calcium [cytosol] => 59.81 H+ [cytosol] + 59.806 Phosphate [cytosol] + 0.7739 Diphosphate [cytosol] + 59.81 ADP [cytosol]